Exchange and demand reactions in an organism or community that the file does not name
Subsystem of 1496.3077.PATRIC.KEGGprot.bhi (csbl/cdifficile_diet_interactions), a genome-scale metabolic model of an organism or community that the file does not name. It holds 48 reactions.

Boundary reactions, extracellular, both ways: L-Arginine; HYXN; K+; PAN; Fe2+; Folate; L-Isoleucine; Riboflavin; Phosphate; L-Tryptophan; Na+; Mg; L-Leucine; Pyridoxol; L-Histidine; L-Proline; Cytosine; Sucrose; Ca2+; L-Lysine; L-Glutamate; Nicotinamide; Trithionate; Sulfite; L-Valine; Cl-; L-Tyrosine; L-Phenylalanine; L-Methionine; Nitrite; BIOT; Co2+; Nitrate; Mn2+; H+; Ubiquinol-8; D-mannose-6-phosphate; H2O; L-Alanine; L-Asparagine; L-Aspartate; L-Cysteine; L-Glutamine; Glycine; L-Serine; L-Threonine; D-Glucose.
Boundary reactions, cytosol, leaves the system: Biomass.